# Biosynthesis of various plant secondary metabolites - Nocardia farcinica NCTC11134
KEGG pathway nfr00999
Organism: Nocardia farcinica NCTC11134 (Prokaryotes > Bacteria > Actinomycetota > Nocardia)
Projected from a reference pathway through KEGG orthologs, so not all of it need apply to this organism.
Only part of this genome's gene assignments is listed here.
Class: Metabolism > Biosynthesis of other secondary metabolites

## Reactions
L-Methionine => S-Adenosyl-L-methionine. Orthophosphate + Diphosphate + S-Adenosyl-L-methionine <=> ATP + L-Methionine + H2O (R00177, EC 2.5.1.6). Catalysed by S-adenosylmethionine synthetase: metK (ERS450000_00442).
cis-beta-D-Glucosyl-2-hydroxycinnamate => cis-2-Hydroxycinnamate. cis-beta-D-Glucosyl-2-hydroxycinnamate + H2O <=> cis-2-Hydroxycinnamate + D-Glucose (R04998, EC 3.2.1.21). Catalysed by beta-glucosidase: bglB_1 (ERS450000_00662), bglB_2 (ERS450000_01130); beta-glucosidase: bglA (ERS450000_01475).
